A KEGG organism pathway
Organism: Canis lupus dingo (dingo) (Eukaryotes > Animals > Mammals > Carnivora)
Derived from the reference map by orthology, which does not show that the pathway is active here.

Interactions and regulation (reference wiring, genes placed by orthology):
- Key: -> activation, -| inhibition, => induced expression, =| repressed expression, --- binding, -+- dissociation, ..> indirect effect, -/- lost interaction, ... state change.
- GRM7 -> GNAI3 group (GNAI3, GNAI1, GNAI2, GNAO1, GNB1, GNB2, GNB3, GNB4, GNB5, GNG2, GNG3, GNG4, GNG5, GNG7, GNG8, GNG10, GNG11, GNG12, GNG14, GNG13, GNGT1, GNGT2, 112641449 [GNG5], 112674423 [GNG5])
- GNAI3 group -> KCNJ3
- GNAI3 group -| ADCY1 group (ADCY1, ADCY2, ADCY3, ADCY4, ADCY5, ADCY6, ADCY7, ADCY8, ADCY9, 112670489 [ADCY1]); CACNA1A
- ADCY1 group -> 3',5'-Cyclic AMP
- 3',5'-Cyclic AMP -> PRKACB/PRKACA
- KCNJ3 -| CACNA1A
- LZTS3 --- SHANK1/SHANK2/SHANK3
- SHANK1/SHANK2/SHANK3 --- HOMER2/HOMER1/HOMER3
- HOMER2/HOMER1/HOMER3 --- HOMER2/HOMER1/HOMER3
- HOMER2/HOMER1/HOMER3 --- GRM1/GRM5
- GRM1/GRM5 -> GRIN1 group (GRIN1, GRIN2A, GRIN2B, GRIN2C, GRIN2D, GRIN3A, GRIN3B); TRPC1; 112644686 [GNAQ]; GNAS/112674186 [GNAS]
- GRM1/GRM5 --- HOMER2/HOMER1/HOMER3
- GRM1/GRM5 --- NCDN
- GRIN1 group --- DLG4
- DLG4 --- DLGAP1
- DLGAP1 --- SHANK1/SHANK2/SHANK3
- GNAS/112674186 [GNAS] -> ADCY1 group
- ADCY1 group -> L-Glutamine
- L-Glutamine -> PRKACB/PRKACA
- 112644686 [GNAQ] -> PLCB3 group (PLCB3, PLCB4, PLCB1, PLCB2)
- PLCB3 group -> D-myo-Inositol 1,4,5-trisphosphate; Diacylglycerol
- Diacylglycerol -> PRKCA/PRKCB/PRKCG
- PRKCA/PRKCB/PRKCG -> PLA2G4A group (PLA2G4A, PLA2G4F, PLA2G4D, PLA2G4E, PLA2G4B); PLD1/PLD2; MAPK3/MAPK1/112669083 [ERK]
- D-myo-Inositol 1,4,5-trisphosphate -> ITPR1/ITPR2/ITPR3
- HOMER2/HOMER1/HOMER3 --- ITPR1/ITPR2/ITPR3
- PPP3CA group (PPP3CA, PPP3CB, PPP3CC, PPP3R2, PPP3R1) -> GRM1/GRM5
- L-Glutamate -> GRM5; GRM3; GRM4/GRM8; GRM2/GRM3; GRIK1 group (GRIK1, GRIK2, GRIK3, GRIK4, GRIK5); GRIA1 group (GRIA1, GRIA2, GRIA3, GRIA4); GRIN1 group; GRM1/GRM5; GRM4/GRM6; GRM7/GRM8
- GRM2/GRM3 -> GNAI3 group; GRK2/GRK3
- GRM4/GRM8 -> GNAI3 group
- GRM2/GRM3 -> GNAI1 group (GNAI3, GNAI1, GNAI2, GNAO1)
- GNAI1 group -| ADCY1 group
- GRM7/GRM8 -> GNAI1 group
- GRM4/GRM6 -> GNAI1 group
- Calcium cation -> PRKCA/PRKCB/PRKCG

Genes:
- GRK2 (112659363): beta-adrenergic receptor kinase 1 isoform X1 [K00910; EC 2.7.11.15]
- GRK3 (112676744): beta-adrenergic receptor kinase 2 isoform X1 [K00910; EC 2.7.11.15]
- PLD1 (112645965): phospholipase D1 isoform X1 [K01115; EC 3.1.4.4]
- PLD2 (112647525): phospholipase D2 isoform X1 [K01115; EC 3.1.4.4]
- GLS (112656635): glutaminase kidney isoform, mitochondrial isoform X1 [K01425; EC 3.5.1.2]
- GLS2 (112678004): glutaminase liver isoform, mitochondrial isoform X1 [K01425; EC 3.5.1.2]
- GLUL (112648465): glutamine synthetase isoform X4 [K01915; EC 6.3.1.2]
- 112655053: LOW QUALITY PROTEIN: glutamine synthetase-like [K01915; EC 6.3.1.2]
- PRKCA (112652873): protein kinase C alpha type isoform X1 [K02677; EC 2.7.11.13]
- CACNA1A (112666862): voltage-dependent P/Q-type calcium channel subunit alpha-1A [K04344]
- PRKACB (112640987): cAMP-dependent protein kinase catalytic subunit beta isoform X1 [K04345; EC 2.7.11.11]
- PRKACA (112666620): cAMP-dependent protein kinase catalytic subunit alpha isoform X1 [K04345; EC 2.7.11.11]
- GNG12 (112641086): guanine nucleotide-binding protein G(I)/G(S)/G(O) subunit gamma-12 [K04347]
- GNG14 (112666571): putative guanine nucleotide-binding protein G(I)/G(S)/G(O) subunit gamma-14 [K04347]
- PPP3CA (112644642): protein phosphatase 3 catalytic subunit alpha isoform X1 [K04348; EC 3.1.3.16]
- PPP3CB (112651490): serine/threonine-protein phosphatase 2B catalytic subunit beta isoform isoform X1 [K04348; EC 3.1.3.16]
- PPP3CC (112669758): serine/threonine-protein phosphatase 2B catalytic subunit gamma isoform isoform X2 [K04348; EC 3.1.3.16]
- MAPK3 (112640050): mitogen-activated protein kinase 3 isoform X1 [K04371; EC 2.7.11.24]
- 112669083: mitogen-activated protein kinase 3-like [K04371; EC 2.7.11.24]
- MAPK1 (112677029): mitogen-activated protein kinase 1 [K04371; EC 2.7.11.24]
- GNAO1 (112660150): guanine nucleotide-binding protein G(o) subunit alpha [K04534]
- GNB1 (112646989): guanine nucleotide-binding protein G(I)/G(S)/G(T) subunit beta-1 [K04536]
- GNB2 (112646227): guanine nucleotide-binding protein G(I)/G(S)/G(T) subunit beta-2 [K04537]
- GNB4 (112662839): guanine nucleotide-binding protein subunit beta-4 [K04538]
- GNB5 (112675918): guanine nucleotide-binding protein subunit beta-5 isoform X1 [K04539]
- GNG3 (112659234): guanine nucleotide-binding protein G(I)/G(S)/G(O) subunit gamma-3 [K04540]
- GNG4 (112660832): guanine nucleotide-binding protein G(I)/G(S)/G(O) subunit gamma-4 [K04541]
- GNG5 (112640978): guanine nucleotide-binding protein G(I)/G(S)/G(O) subunit gamma-5 [K04542]
- 112641449: guanine nucleotide-binding protein G(I)/G(S)/G(O) subunit gamma-5-like [K04542]
- 112674423: guanine nucleotide-binding protein G(I)/G(S)/G(O) subunit gamma-5-like [K04542]
- GNG7 (112666239): guanine nucleotide-binding protein G(I)/G(S)/G(O) subunit gamma-7 [K04543]
- GNG8 (112643889): guanine nucleotide-binding protein G(I)/G(S)/G(O) subunit gamma-8 [K04544]
- GNG10 (112649667): guanine nucleotide-binding protein G(I)/G(S)/G(O) subunit gamma-10 [K04545]
- GNG11 (112674912): guanine nucleotide-binding protein G(I)/G(S)/G(O) subunit gamma-11 [K04546]
- GNG13 (112640603): guanine nucleotide-binding protein G(I)/G(S)/G(O) subunit gamma-13 isoform X1 [K04547]
- GNGT1 (112674914): guanine nucleotide-binding protein G(T) subunit gamma-T1 isoform X1 [K04548]
- GNGT2 (112655071): guanine nucleotide-binding protein G(I)/G(S)/G(O) subunit gamma-T2 [K04549]
- GRM1 (112644259): metabotropic glutamate receptor 1 [K04603]
- GRM5 (112642041): metabotropic glutamate receptor 5 isoform X1 [K04604]
- GRM2 (112665856): metabotropic glutamate receptor 2 isoform X1 [K04605]
- GRM3 (112675004): metabotropic glutamate receptor 3 isoform X1 [K04606]
- GRM4 (112641436): metabotropic glutamate receptor 4 [K04607]
- GRM6 (112659580): metabotropic glutamate receptor 6 [K04608]
- GRM7 (112662402): metabotropic glutamate receptor 7 [K04609]
- GRM8 (112675030): metabotropic glutamate receptor 8 [K04610]
- GNAI3 (112640707): guanine nucleotide-binding protein G(i) subunit alpha-3 isoform X1 [K04630]
- GNAI1 (112661326): guanine nucleotide-binding protein G(i) subunit alpha-1 [K04630]
- GNAI2 (112665815): guanine nucleotide-binding protein G(i) subunit alpha-2 [K04630]
- GNAS (112674185): guanine nucleotide-binding protein G(s) subunit alpha isoforms XLas isoform X1 [K04632]
- 112674186: neuroendocrine secretory protein 55 [K04632]
- 112644686: guanine nucleotide-binding protein G(q) subunit alpha isoform X2 [K04634]
- CACNA1C (112668971): voltage-dependent L-type calcium channel subunit alpha-1C isoform X3 [K04850]
- CACNA1D (112665919): voltage-dependent L-type calcium channel subunit alpha-1D isoform X1 [K04851]
- ITPR1 (112662581): inositol 1,4,5-trisphosphate receptor type 1 isoform X1 [K04958]
- ITPR2 (112665544): inositol 1,4,5-trisphosphate receptor type 2 isoform X1 [K04959]
- ITPR3 (112641421): inositol 1,4,5-trisphosphate receptor type 3 isoform X3 [K04960]
- TRPC1 (112661130): short transient receptor potential channel 1 isoform X1 [K04964]
- KCNJ3 (112674741): G protein-activated inward rectifier potassium channel 1 isoform X1 [K04997]
- GRIA1 (112651162): glutamate receptor 1 isoform X2 [K05197]
- GRIA2 (112654419): glutamate receptor 2 isoform X1 [K05198]
- GRIA3 (112649055): glutamate receptor 3 isoform X1 [K05199]
- GRIA4 (112671422): glutamate receptor 4 isoform X1 [K05200]
- GRIK1 (112661699): glutamate receptor ionotropic, kainate 1 isoform X1 [K05201]
- GRIK2 (112658523): LOW QUALITY PROTEIN: glutamate receptor ionotropic, kainate 2 [K05202]
- GRIK3 (112642386): glutamate receptor ionotropic, kainate 3 [K05203]
- GRIK4 (112671176): glutamate receptor ionotropic, kainate 4 isoform X1 [K05204]
- GRIK5 (112645394): glutamate receptor ionotropic, kainate 5 isoform X1 [K05205]
- GRIN1 (112677485): glutamate receptor ionotropic, NMDA 1 isoform X1 [K05208]
- GRIN2A (112640386): glutamate receptor ionotropic, NMDA 2A [K05209]
- GRIN2B (112665422): glutamate receptor ionotropic, NMDA 2B isoform X1 [K05210]
- GRIN2C (112672773): glutamate receptor ionotropic, NMDA 2C isoform X1 [K05211]
- GRIN2D (112645204): glutamate receptor ionotropic, NMDA 2D isoform X1 [K05212]
- GRIN3A (112650030): glutamate receptor ionotropic, NMDA 3A isoform X1 [K05213]
- GRIN3B (112666165): glutamate receptor ionotropic, NMDA 3B [K05214]
- SLC1A1 (112644805): solute carrier family 1 (neuronal/epithelial high affinity glutamate transporter), member 1 [K05612]
- SLC1A2 (112663471): excitatory amino acid transporter 2 isoform X1 [K05613]
- SLC1A3 (112652633): excitatory amino acid transporter 1 [K05614]
- SLC1A6 (112666647): solute carrier family 1 (high affinity glutamate/aspartate transporter), member 6 [K05617]
- SLC1A7 (112647047): solute carrier family 1 (glutamate transporter), member 7 [K05618]
- PLCB3 (112659377): 1-phosphatidylinositol 4,5-bisphosphate phosphodiesterase beta-3 isoform X1 [K05858; EC 3.1.4.11]
- PLCB4 (112673608): 1-phosphatidylinositol 4,5-bisphosphate phosphodiesterase beta-4 isoform X2 [K05858; EC 3.1.4.11]
- PLCB1 (112673609): 1-phosphatidylinositol 4,5-bisphosphate phosphodiesterase beta-1 isoform X1 [K05858; EC 3.1.4.11]
- PLCB2 (112676127): 1-phosphatidylinositol 4,5-bisphosphate phosphodiesterase beta-2 isoform X5 [K05858; EC 3.1.4.11]
- PPP3R2 (112650031): calcineurin subunit B type 2 [K06268]
- PPP3R1 (112673922): calcineurin subunit B type 1 isoform X1 [K06268]
- GNB3 (112675357): guanine nucleotide-binding protein G(I)/G(S)/G(T) subunit beta-3 [K07825]
- GNG2 (112657088): guanine nucleotide-binding protein G(I)/G(S)/G(O) subunit gamma-2 [K07826]
- ADCY1 (112650921): adenylate cyclase type 1 isoform X1 [K08041; EC 4.6.1.1]
- 112670489: adenylate cyclase type 1 [K08041; EC 4.6.1.1]
- ADCY2 (112662652): adenylate cyclase type 2 [K08042; EC 4.6.1.1]
- ADCY3 (112664701): adenylate cyclase type 3 [K08043; EC 4.6.1.1]
- ADCY4 (112657036): adenylate cyclase type 4 isoform X5 [K08044; EC 4.6.1.1]
- ADCY5 (112677166): adenylate cyclase type 5 isoform X2 [K08045; EC 4.6.1.1]
- ADCY6 (112678267): adenylate cyclase type 6 isoform X2 [K08046; EC 4.6.1.1]
- ADCY7 (112660528): LOW QUALITY PROTEIN: adenylate cyclase type 7 [K08047; EC 4.6.1.1]
- ADCY8 (112662113): adenylate cyclase type 8 isoform X1 [K08048; EC 4.6.1.1]
- ADCY9 (112640443): adenylate cyclase type 9 isoform X1 [K08049; EC 4.6.1.1]
- DLG4 (112647484): disks large homolog 4 isoform X1 [K11828]
- SLC17A7 (112645151): MFS transporter, ACS family, solute carrier family 17 (sodium-dependent inorganic phosphate cotransporter), member 6/7/8 [K12302]
- SLC17A8 (112654319): MFS transporter, ACS family, solute carrier family 17 (sodium-dependent inorganic phosphate cotransporter), member 6/7/8 [K12302]
- SLC17A6 (112667760): MFS transporter, ACS family, solute carrier family 17 (sodium-dependent inorganic phosphate cotransporter), member 6/7/8 [K12302]
- SLC38A3 (112665814): sodium-coupled neutral amino acid transporter 3 [K13576]
- SLC38A2 (112678223): solute carrier family 38 (sodium-coupled neutral amino acid transporter), member 2 [K14207]
- SLC38A1 (112678222): solute carrier family 38 (sodium-coupled neutral amino acid transporter), member 1 [K14990]
- DLGAP1 (112648020): disks large-associated protein 1 isoform X5 [K15008]
- SHANK1 (112645089): SH3 and multiple ankyrin repeat domains protein [K15009]
- SHANK2 (112663196): SH3 and multiple ankyrin repeat domains protein [K15009]
- SHANK3 (112665365): SH3 and multiple ankyrin repeat domains protein [K15009]
- HOMER2 (112653079): homer [K15010]
- HOMER1 (112653147): homer [K15010]
- HOMER3 (112666768): homer [K15010]
- PLA2G4A (112648524): cytosolic phospholipase A2 isoform X1 [K16342; EC 3.1.1.4]
- PLA2G4F (112676070): cytosolic phospholipase A2 zeta [K16342; EC 3.1.1.4]
- PLA2G4D (112676071): cytosolic phospholipase A2 delta [K16342; EC 3.1.1.4]
- PLA2G4E (112676072): cytosolic phospholipase A2 epsilon isoform X1 [K16342; EC 3.1.1.4]
- PLA2G4B (112676074): cytosolic phospholipase A2 beta isoform X1 [K16342; EC 3.1.1.4]
- PRKCB (112640230): protein kinase C beta type isoform X1 [K19662; EC 2.7.11.13]
- PRKCG (112645036): protein kinase C gamma type [K19663; EC 2.7.11.13]
- LZTS3 (112673676): leucine zipper putative tumor suppressor 3 [K26472]
- NCDN (112642415): neurochondrin [K27819]

Name of this pathway: Glutamatergic synapse - Canis lupus dingo (dingo)
KEGG pathway clud04724
Class: Organismal Systems > Nervous system
